Exchange and demand reactions in Campylobacter jejuni subsp. jejuni M1
Subsystem of 645464.3 (emmamglass/PATHGENN), a genome-scale metabolic model of Campylobacter jejuni subsp. jejuni M1. It holds 46 reactions.

Boundary reactions, extracellular, both ways: Phosphate; K+; Na+; L-Methionine; L-Cysteine; L-Glutamate; Cl-; L-Lysine; L-Alanine; L-Proline; Mg; Fe2+; BIOT; Folate; L-Threonine; Ca2+; Mn2+; L-Isoleucine; L-Valine; Pyridoxol; Riboflavin; H2O; L-Arginine; L-Tyrosine; L-Leucine; PAN; Co2+; L-Tryptophan; Nicotinamide; L-Histidine; L-Asparagine; L-Aspartate; L-Glutamine; Glycine; L-Phenylalanine; L-Serine; D-Glucose; HYXN; Cytosine.
Boundary reactions, cytosol, both ways: Oxalosuccinate; Sulfate; N2; Tetrathionate; Homospermidine; 2,3-Dihydroxy-3-methylvalerate.
Boundary reactions, cytosol, leaves the system: Biomass.